SRR9222312.asm1 (Gibbons-Lab/2021_microbiome_course_data): Carbohydrates and related molecules
Organism: an organism or community that the file does not name
9 reactions and 6 genes.
The model file names no subsystems; reactions are grouped by the subsystem or pathway that their identifiers have in BiGG, VMH, KEGG or MetaCyc, so a group may be only a fragment of its pathway.

1. Arabinose reductase, EC 1.1.1.2, 1.1.1.21
   L-Arabinose + H+ + NADPH ⇌ L Arabinitol + NADP+  (cytosol)
   Genes: k141_18_102

2. Beta glucosidase  cellobiose, EC 3.2.1.21, 3.2.1.74
   Cellobiose + H2O → 2 D-Glucose  (extracellular space)
   Genes: k141_13_19 or k141_20_176

3. Beta glucosidase  methyl alpha D glucoside, EC 3.2.1.21
   H2O + Alpha Methyl D glucoside → D-Glucose + Methanol  (extracellular space)
   Genes: k141_20_176

4. Beta glucosidase, EC 3.2.1.21
   H2O + Beta Methylglucoside → D-Glucose + Methanol  (extracellular space)
   Genes: k141_20_176

5. FORAMD, EC 3.5.1.49
   Formamide + H2O → Formate + Ammonium  (cytosol)
   Genes: k141_20_182

6. Maltodextrin glucosidase  dextrin
   Dextrin + 2 H2O → 2 D-Glucose  (cytosol)
   Genes: k141_18_112

7. B phosphoglucomutase, EC 5.4.2.6
   Beta D glucose 6 phosphate ⇌ Beta D Glucose 1 phosphate  (cytosol)

8. Salicin 6 phosphate glucohydrolase, EC 3.2.1.86
   H2O + Salicin 6-phosphate → 2 Hydroxymethyl phenol + D-Glucose 6-phosphate  (cytosol)
   Genes: k141_20_176

9. Tartrate decarboxylase, EC 4.1.1.73
   H+ + L-tartrate → CO2 + (R)-Glycerate  (cytosol)
   Genes: k141_27_7

Genes: k141_18_102, k141_13_19, k141_20_176, k141_20_182, k141_18_112, k141_27_7